One subsystem of Model Exported from COBRA Toolbox (emilpaulitz/PCM), a genome-scale metabolic model of an organism or community that the file does not name: 4 reactions and 4 genes.

- Adenosine 5-triphosphate + D-Ribose 5-phosphate + 0.0332833 prot_G00236 -> Adenosine 5-monophosphate + H+, proton + 5-Phosphoribosyl 1-pyrophosphate in the chloroplast. R5P diphosphokinase (EC 2.7.6.1), encoded by ATBur_0_1G19520.
- Adenosine 5-triphosphate + D-Ribose 5-phosphate + 0.0322428 prot_G00392 -> Adenosine 5-monophosphate + H+, proton + 5-Phosphoribosyl 1-pyrophosphate in the chloroplast. R5P diphosphokinase (EC 2.7.6.1), encoded by ATBur_0_1G38760.
- Adenosine 5-triphosphate + D-Ribose 5-phosphate + 0.0325179 prot_G00621 -> Adenosine 5-monophosphate + H+, proton + 5-Phosphoribosyl 1-pyrophosphate in the chloroplast. R5P diphosphokinase (EC 2.7.6.1), encoded by ATBur_0_2G34230.
- Adenosine 5-triphosphate + D-Ribose 5-phosphate + 0.0317078 prot_G00562 -> Adenosine 5-monophosphate + H+, proton + 5-Phosphoribosyl 1-pyrophosphate in the chloroplast. R5P diphosphokinase (EC 2.7.6.1), encoded by ATBur_0_2G43240.

Genes: ATBur_0_1G19520, ATBur_0_1G38760, ATBur_0_2G34230, ATBur_0_2G43240

Subsystem: PRPP synthesis